AGORA2 Staphylococcus epidermidis VCU118: Squalene and cholesterol synthesis
Organism: Staphylococcus epidermidis VCU118
7 reactions and 16 genes.

- Farnesyl diphosphate ⇌ alpha-Farnesene + Diphosphate in the cytosol. (2E,6E)-farnesyl-diphosphate diphosphate-lyase(alpha-farnesene-forming), encoded by WP_002486957.1 or SEVCU118_RS06000.
- 2 proton + Hydroxymethylglutaryl-CoA + 2 Nicotinamide adenine dinucleotide - reduced → Coenzyme A + (R)-mevalonate + 2 Nicotinamide adenine dinucleotide in the cytosol. Hydroxymethylglutaryl CoA reductase (ir) (EC 1.1.1.88), encoded by SEVCU118_RS11195.
- ATP + (R)-mevalonate → (R)-5-phosphonatomevalonate(3-) + ADP + proton in the cytosol. Mevalonate Kinase (ATP) Cytosol, encoded by (SEVCU118_RS07390 or WP_002445774.1) or (WP_002487315.1 or SEVCU118_RS02810).
- (R)-5-phosphonatomevalonate(3-) + ATP → (R)-5-Diphosphomevalonate + ADP in the cytosol. Phosphomevalonate Kinase, Cytosol, encoded by EQW00_RS10825 [WP_001832075.1] or SEVCU118_RS07380.
- (R)-5-Diphosphomevalonate + ATP → ADP + Carbon dioxide + Isopentenyl diphosphate + hydrogenphosphate in the cytosol. Diphosphomevalonate Decarboxylase, Cytosol, encoded by (SEVCU118_RS07385 or WP_002458370.1) or WP_002486331.1.
- Isopentenyl diphosphate ⇌ Dimethylallyl diphosphate in the cytosol. Isopentenyl-Diphosphate D-Isomerase (EC 5.3.3.2), encoded by SEVCU118_RS01165 or SEVCU118_RS00575.
- Coenzyme A + proton + Hydroxymethylglutaryl-CoA ⇌ Acetoacetyl-CoA + Acetyl-CoA + Water in the cytosol. Hydroxymethylglutaryl CoA synthase (EC 2.3.3.10), encoded by SEVCU118_RS11200 or WP_002486454.1.

Genes: SEVCU118_RS07385, WP_002458370.1, WP_002486331.1, WP_002486957.1, SEVCU118_RS06000, SEVCU118_RS11195, SEVCU118_RS11200, WP_002486454.1, SEVCU118_RS01165, SEVCU118_RS00575, SEVCU118_RS07390, WP_002445774.1, WP_002487315.1, SEVCU118_RS02810, EQW00_RS10825, SEVCU118_RS07380